Xylene degradation in Streptomyces bingchenggensis (strain BCW-1)
Subsystem of Path2Models BMID000000140313, a genome-scale metabolic model of Streptomyces bingchenggensis (strain BCW-1). It holds 14 reactions and 46 genes.
The model assigns no subsystems; reactions are grouped by the KEGG pathway of their KEGG reaction, so a group may be only a fragment of its pathway. Arrows are two-way because the pipeline did not curate directions.

1. R02601 (MNXR3976_i), EC 4.2.1.-, 4.2.1.80
   H2O + 2-Hydroxy-2,4-pentadienoate ⇌ 4-hydroxy-2-oxopentanoate  (intracellular)
   Genes: SBI_01533 or MetaCyc_GHKA_1534_MONOMER or MetaCyc_GHKA_3538_MONOMER or MetaCyc_GHKA_8728_MONOMER

2. 4-hydroxy-2-oxopentanoate pyruvate-lyase (acetaldehyde-forming) (MNXR2997_i), EC 4.1.3.39
   pyruvate + acetaldehyde ⇌ 4-hydroxy-2-oxopentanoate  (intracellular)
   Genes: SBI_01535 or SBI_09086 or MetaCyc_GHKA_1536_MONOMER or MetaCyc_GHKA_9168_MONOMER

3. R05248 (MNXR59813_i), EC 1.13.11.-
   H(+) + 2-Hydroxy-3-carboxy-6-oxo-7-methylocta-2,4-dienoate ⇌ 2,3-dihydroxy-p-cumate + dioxygen  (intracellular)
   Genes: SBI_01530

4. R05247 (MNXR15981_i), EC 1.13.11.-, 1.14.12.-
   H(+) + NADH(2-) + dioxygen + p-cumate ⇌ cis-5,6-dihydroxy-4-isopropylcyclohexa-1,3-dienecarboxylate + NAD(+)  (intracellular)
   Genes: SBI_00365 or SBI_02592 or SBI_08050

5. acetaldehyde:NAD+ oxidoreductase (CoA-acetylating) (MNXR353_i), EC 1.2.1.10
   H(+) + NADH(2-) + acetyl-CoA(4-) ⇌ CoA + acetaldehyde + NAD(+)  (intracellular)
   Genes: SBI_01534 or SBI_09085 or MetaCyc_GHKA_464_MONOMER or MetaCyc_GHKA_469_MONOMER or MetaCyc_GHKA_600_MONOMER or MetaCyc_GHKA_630_MONOMER or MetaCyc_GHKA_749_MONOMER or MetaCyc_GHKA_1427_MONOMER or MetaCyc_GHKA_1535_MONOMER or MetaCyc_GHKA_1549_MONOMER or MetaCyc_GHKA_1579_MONOMER or MetaCyc_GHKA_1944_MONOMER or MetaCyc_GHKA_2314_MONOMER or MetaCyc_GHKA_2724_MONOMER or MetaCyc_GHKA_3443_MONOMER or MetaCyc_GHKA_3455_MONOMER or MetaCyc_GHKA_4668_MONOMER or MetaCyc_GHKA_4669_MONOMER or MetaCyc_GHKA_5108_MONOMER or MetaCyc_GHKA_5955_MONOMER or MetaCyc_GHKA_6348_MONOMER or MetaCyc_GHKA_7285_MONOMER or MetaCyc_GHKA_7671_MONOMER or MetaCyc_GHKA_8203_MONOMER or MetaCyc_GHKA_8730_MONOMER or MetaCyc_GHKA_9167_MONOMER or MetaCyc_GHKA_9823_MONOMER

6. 4-Methylbenzyl alcohol:NAD+ oxidoreductase (MNXR242_i), EC 1.1.1.90
   H(+) + NADH(2-) + p-tolualdehyde ⇌ 4-methylbenzyl alcohol + NAD(+)  (intracellular)
   Genes: SBI_00628 or MetaCyc_GHKA_2980_MONOMER

7. R05347 (MNXR169_i), EC 1.1.1.90
   H(+) + NADH(2-) + m-tolualdehyde ⇌ 3-methylbenzyl alcohol + NAD(+)  (intracellular)
   Genes: SBI_00628 or MetaCyc_GHKA_2980_MONOMER

8. R05348 (MNXR16033_i), EC 1.1.1.90
   H(+) + NADH(2-) + o-tolualdehyde ⇌ 2-Methylbenzyl alcohol + NAD(+)  (intracellular)
   Genes: SBI_00628

9. 2-hydroxy-5-methyl-cis,cis-muconic semialdehyde:NAD+ 6-oxidoreductase (MNXR55633_i), EC 1.2.1.32
   H2O + 2-Hydroxy-5-methyl-cis,cis-muconic semialdehyde + NAD(+) ⇌ H(+) + H(+) + NADH(2-) + 2-Hydroxy-5-methyl-cis,cis-muconate  (intracellular)
   Genes: SBI_01538

10. 2-Hydroxy-5-methyl-cis,cis-muconate 2-Oxo-5-methyl-cis-muconate isomerase (MNXR30526_i), EC 5.3.2.-
   2-Hydroxy-5-methyl-cis,cis-muconate ⇌ 5-methyl-2-oxo-3-hexene-1,6-dioate  (intracellular)
   Genes: SBI_01537 or SBI_09145

11. p-cumic alcohol:NAD+ oxidoreductase (MNXR15971_i), EC 1.1.1.-, 1.1.1.90
   H(+) + NADH(2-) + p-cumic aldehyde ⇌ p-cumic alcohol + NAD(+)  (intracellular)

12. 2-Hydroxy-3-carboxy-6-oxo-7-methylocta-2,4-dienoate carboxy-lyase (MNXR59837_i), EC 4.1.1.-
   H(+) + 2-Hydroxy-3-carboxy-6-oxo-7-methylocta-2,4-dienoate ⇌ CO(2) + 2-Hydroxy-6-oxo-7-methylocta-2,4-dienoate  (intracellular)
   Genes: SBI_01527 or MetaCyc_GHKA_1583_MONOMER

13. R05297 (MNXR55808_i), EC 4.2.1.132, 4.2.1.80
   2-Hydroxy-cis-hex-2,4-dienoate + H2O ⇌ 4-hydroxy-2-oxohexanoate  (intracellular)
   Genes: SBI_01533

14. R05298 (MNXR2998_i), EC 4.1.3.-, 4.1.3.39
   pyruvate + propanal ⇌ 4-hydroxy-2-oxohexanoate  (intracellular)
   Genes: SBI_01535 or SBI_09086

Genes: SBI_01535, SBI_09086, MetaCyc_GHKA_1536_MONOMER, MetaCyc_GHKA_9168_MONOMER, SBI_01533, MetaCyc_GHKA_1534_MONOMER, MetaCyc_GHKA_3538_MONOMER, MetaCyc_GHKA_8728_MONOMER, SBI_01534, SBI_09085, MetaCyc_GHKA_464_MONOMER, MetaCyc_GHKA_469_MONOMER, MetaCyc_GHKA_600_MONOMER, MetaCyc_GHKA_630_MONOMER, MetaCyc_GHKA_749_MONOMER, MetaCyc_GHKA_1427_MONOMER, MetaCyc_GHKA_1535_MONOMER, MetaCyc_GHKA_1549_MONOMER, MetaCyc_GHKA_1579_MONOMER, MetaCyc_GHKA_1944_MONOMER, MetaCyc_GHKA_2314_MONOMER, MetaCyc_GHKA_2724_MONOMER, MetaCyc_GHKA_3443_MONOMER, MetaCyc_GHKA_3455_MONOMER, MetaCyc_GHKA_4668_MONOMER, MetaCyc_GHKA_4669_MONOMER, MetaCyc_GHKA_5108_MONOMER, MetaCyc_GHKA_5955_MONOMER, MetaCyc_GHKA_6348_MONOMER, MetaCyc_GHKA_7285_MONOMER, MetaCyc_GHKA_7671_MONOMER, MetaCyc_GHKA_8203_MONOMER, MetaCyc_GHKA_8730_MONOMER, MetaCyc_GHKA_9167_MONOMER, MetaCyc_GHKA_9823_MONOMER, SBI_00628, MetaCyc_GHKA_2980_MONOMER, SBI_00365, SBI_02592, SBI_08050, SBI_01530, SBI_01527, MetaCyc_GHKA_1583_MONOMER, SBI_01538, SBI_01537, SBI_09145